One subsystem of Pseudomonas_putida_GB-1_SEED_model (yw595/SEED), a genome-scale metabolic model of Pseudomonas putida: 6 reactions and 4 genes.

reaction | equation | compartment | EC | gene rule | PMID
5,6-Dihydrouracil:NADP+ oxidoreductase | NADP + Hydrouracil <=> NADPH + H+ + Uracil | cytosol | 1.3.1.2 | peg.3615 | -
5,6-Dihydrothymine:NADP+ oxidoreductase | NADP + Dihydrothymine <=> NADPH + H+ + Thymine | cytosol | 1.3.1.2 | peg.3615 | -
5,6-Dihydrothymine amidohydrolase | H2O + Dihydrothymine <=> H+ + 3-Ureidoisobutyrate | cytosol | 3.5.2.2 | peg.3613 | -
3-Ureidoisobutyrate amidohydrolase | H2O + 2 H+ + 3-Ureidoisobutyrate => CO2 + NH3 + 3-Aminoisobutanoate | cytosol | 3.5.1.6 | (peg.2558) or (peg.3611) | -
5,6-Dihydrouracil amidohydrolase | H2O + Hydrouracil => H+ + 3-Ureidopropanoate | cytosol | 3.5.2.2 | peg.3613 | -
N-Carbamoyl-beta-alanine amidohydrolase | H2O + 2 H+ + 3-Ureidopropanoate => CO2 + NH3 + beta-Alanine | cytosol | 3.5.1.6 | (peg.2558) or (peg.3611) | -

Subsystem: Pyrimidine utilization